Pathway: Microbial metabolism in diverse environments - Microbulbifer bruguierae (part 1 of 2)
KEGG pathway mbrg01120
Organism: Microbulbifer bruguierae (Prokaryotes > Bacteria > other Gammaproteobacteria > Microbulbifer)
The steps and any description are KEGG's general ones. This genome's genes are matched to them by orthology.
Class: Pathway map

## Pentose phosphate pathway (Pentose phosphate cycle) (module M00004, complete in this genome)
1) beta-D-Glucose 6-phosphate <=> D-Glucono-1,5-lactone 6-phosphate. beta-D-Glucose 6-phosphate + NADP+ <=> D-Glucono-1,5-lactone 6-phosphate + NADPH + H+ (R02736, EC 1.1.1.363, 1.1.1.49). Catalysed by glucose-6-phosphate 1-dehydrogenase: zwf (PVT68_16900). Alternatively: beta-D-Glucose 6-phosphate + NAD+ <=> D-Glucono-1,5-lactone 6-phosphate + NADH + H+ (R10907, EC 1.1.1.363). Catalysed by glucose-6-phosphate 1-dehydrogenase: zwf.
2) D-Glucono-1,5-lactone 6-phosphate <=> 6-Phospho-D-gluconate. D-Glucono-1,5-lactone 6-phosphate + H2O <=> 6-Phospho-D-gluconate (R02035, EC 3.1.1.31). Catalysed by 6-phosphogluconolactonase: pgl (PVT68_16905).
3) 6-Phospho-D-gluconate <=> D-Ribulose 5-phosphate. 6-Phospho-D-gluconate + NADP+ <=> D-Ribulose 5-phosphate + CO2 + NADPH + H+ (R01528, EC 1.1.1.44). Catalysed by 6-phosphogluconate dehydrogenase: gndA (PVT68_00165). Alternatively: 6-Phospho-D-gluconate + NAD+ <=> D-Ribulose 5-phosphate + CO2 + NADH + H+ (R10221, EC 1.1.1.343). Catalysed by 6-phosphogluconate dehydrogenase: gndA.
4) D-Ribulose 5-phosphate <=> D-Xylulose 5-phosphate (R01529, EC 5.1.3.1). Catalysed by ribulose-phosphate 3-epimerase: rpe (PVT68_13825).
5) From the product of step 3: D-Ribulose 5-phosphate <=> D-Ribose 5-phosphate. D-Ribose 5-phosphate <=> D-Ribulose 5-phosphate (R01056, EC 5.3.1.6). Catalysed by ribose 5-phosphate isomerase A: rpiA (PVT68_14270); ribose 5-phosphate isomerase B: PVT68_06755.
6) D-Ribose 5-phosphate + D-Xylulose 5-phosphate <=> Sedoheptulose 7-phosphate + D-Glyceraldehyde 3-phosphate. Sedoheptulose 7-phosphate + D-Glyceraldehyde 3-phosphate <=> D-Ribose 5-phosphate + D-Xylulose 5-phosphate (R01641, EC 2.2.1.1). Catalysed by transketolase: tkt (PVT68_13270).
7) Sedoheptulose 7-phosphate + D-Glyceraldehyde 3-phosphate <=> D-Erythrose 4-phosphate + D-Fructose 6-phosphate (R08575, EC 2.2.1.2). Catalysed by transaldolase: tal (PVT68_13555), tal (PVT68_16635).
8) D-Erythrose 4-phosphate + D-Xylulose 5-phosphate <=> D-Fructose 6-phosphate + D-Glyceraldehyde 3-phosphate. D-Fructose 6-phosphate + D-Glyceraldehyde 3-phosphate <=> D-Erythrose 4-phosphate + D-Xylulose 5-phosphate (R01067, EC 2.2.1.1). Catalysed by transketolase: tkt.
9) D-Fructose 6-phosphate <=> alpha-D-Glucose 6-phosphate. alpha-D-Glucose 6-phosphate <=> D-Fructose 6-phosphate (R13199, EC 5.3.1.9). Catalysed by glucose-6-phosphate isomerase: pgi (PVT68_04420).
10) alpha-D-Glucose 6-phosphate <=> beta-D-Glucose 6-phosphate (R02739, EC 5.1.3.15, 5.3.1.9). Catalysed by glucose-6-phosphate 1-epimerase: PVT68_06950; glucose-6-phosphate isomerase: pgi.

## Methylcitrate cycle (module M00982, complete in this genome)
1) Oxaloacetate + Propanoyl-CoA <=> 2-Methylcitrate. 2-Methylcitrate + CoA <=> Propanoyl-CoA + Oxaloacetate + H2O (R00931, EC 2.3.3.5). Catalysed by 2-methylcitrate synthase: prpC (PVT68_02790).
2) 2-Methylcitrate <=> 2-Methyl-trans-aconitate. 2-Methylcitrate <=> 2-Methyl-trans-aconitate + H2O (R11263, EC 4.2.1.117). Catalysed by 2-methylcitrate dehydratase (2-methyl-trans-aconitate forming): acnD (PVT68_02785).
3) 2-Methyl-trans-aconitate <=> (Z)-But-2-ene-1,2,3-tricarboxylate (R11264, EC 5.3.3.-). Catalysed by 2-methylaconitate isomerase: prpF (PVT68_02780).
4) (Z)-But-2-ene-1,2,3-tricarboxylate <=> (2S,3R)-3-Hydroxybutane-1,2,3-tricarboxylate. (2S,3R)-3-Hydroxybutane-1,2,3-tricarboxylate <=> (Z)-But-2-ene-1,2,3-tricarboxylate + H2O (R04425, EC 4.2.1.99). Catalysed by aconitate hydratase 2 / 2-methylisocitrate dehydratase: acnB (PVT68_03300).
5) (2S,3R)-3-Hydroxybutane-1,2,3-tricarboxylate <=> Succinate. (2S,3R)-3-Hydroxybutane-1,2,3-tricarboxylate <=> Pyruvate + Succinate (R00409, EC 4.1.3.30). Catalysed by isocitrate/methylisocitrate lyase: PVT68_01835; methylisocitrate lyase: prpB (PVT68_02795).
6) Succinate <=> Fumarate. Quinone + Succinate <=> Hydroquinone + Fumarate (R02164, EC 1.3.5.1). Catalysed by succinate dehydrogenase flavoprotein subunit: sdhA (PVT68_17365); succinate dehydrogenase iron-sulfur subunit: PVT68_17370; succinate dehydrogenase cytochrome b subunit: sdhC (PVT68_17355); succinate dehydrogenase membrane anchor subunit: sdhD (PVT68_17360).
7) Fumarate <=> (S)-Malate. (S)-Malate <=> Fumarate + H2O (R01082, EC 4.2.1.2). Catalysed by fumarate hydratase, class I: PVT68_05175; fumarate hydratase, class II: PVT68_03715.
8) (S)-Malate <=> Oxaloacetate. (S)-Malate + NAD+ <=> Oxaloacetate + NADH + H+ (R00342, EC 1.1.1.37). Catalysed by malate dehydrogenase: PVT68_01695.

## Ectoine biosynthesis, aspartate => ectoine (module M00033, complete in this genome)
1) L-Aspartate <=> 4-Phospho-L-aspartate. ATP + L-Aspartate <=> ADP + 4-Phospho-L-aspartate (R00480, EC 2.7.2.4). Catalysed by aspartate kinase: PVT68_15310, PVT68_17890.
2) 4-Phospho-L-aspartate <=> L-Aspartate 4-semialdehyde. L-Aspartate 4-semialdehyde + Orthophosphate + NADP+ <=> 4-Phospho-L-aspartate + NADPH + H+ (R02291, EC 1.2.1.11). Catalysed by aspartate-semialdehyde dehydrogenase: PVT68_05980, asd (PVT68_05985).
3) L-Aspartate 4-semialdehyde <=> L-2,4-Diaminobutanoate. L-Glutamate + L-Aspartate 4-semialdehyde <=> 2-Oxoglutarate + L-2,4-Diaminobutanoate (R06977, EC 2.6.1.76). Catalysed by diaminobutyrate-2-oxoglutarate transaminase: ectB (PVT68_15300).
4) L-2,4-Diaminobutanoate <=> N(gamma)-Acetyldiaminobutyrate. L-2,4-Diaminobutanoate + Acetyl-CoA <=> N(gamma)-Acetyldiaminobutyrate + CoA (R06978, EC 2.3.1.178). Catalysed by L-2,4-diaminobutyric acid acetyltransferase: ectA (PVT68_15295).
5) N(gamma)-Acetyldiaminobutyrate <=> Ectoine. N(gamma)-Acetyldiaminobutyrate <=> H2O + Ectoine (R06979, EC 4.2.1.108). Catalysed by L-ectoine synthase: PVT68_15305.

## Entner-Doudoroff pathway, glucose-6P => glyceraldehyde-3P + pyruvate (module M00008, complete in this genome)
1) beta-D-Glucose 6-phosphate <=> D-Glucono-1,5-lactone 6-phosphate. Reaction R02736 (zwf), as in step 1 of module M00004.
2) D-Glucono-1,5-lactone 6-phosphate <=> 6-Phospho-D-gluconate. Reaction R02035 (pgl), as in step 2 of module M00004.
3) 6-Phospho-D-gluconate <=> 2-Dehydro-3-deoxy-6-phospho-D-gluconate. 6-Phospho-D-gluconate <=> 2-Dehydro-3-deoxy-6-phospho-D-gluconate + H2O (R02036, EC 4.2.1.12). Catalysed by phosphogluconate dehydratase: edd (PVT68_16895).
4) 2-Dehydro-3-deoxy-6-phospho-D-gluconate <=> D-Glyceraldehyde 3-phosphate + Pyruvate (R05605, EC 4.1.2.14). Catalysed by 2-dehydro-3-deoxyphosphogluconate aldolase / (4S)-4-hydroxy-2-oxoglutarate aldolase: PVT68_16910.

## Dissimilatory nitrate reduction, nitrate => ammonia (module M00530, complete in this genome)
1) Nitrate => Nitrite. Nitrite + Acceptor + H2O <=> Nitrate + Reduced acceptor (R00798, EC 1.7.99.-). Catalysed by assimilatory nitrate reductase catalytic subunit: PVT68_15940; nitrate reductase (cytochrome): napA (PVT68_13385); nitrate reductase (cytochrome), electron transfer subunit: PVT68_13390. Alternatively: 2 Ferrocytochrome + Nitrate <=> 2 Ferricytochrome + Nitrite + H2O (R03071, EC 1.9.6.1). Catalysed by nitrate reductase (cytochrome): napA.
2) Nitrite <=> Ammonia. Ammonia + 3 NAD+ + 2 H2O <=> Nitrite + 3 NADH + 3 H+ (R00787, EC 1.7.1.15). Catalysed by nitrite reductase (NADH) large subunit: nirB (PVT68_15950); nitrite reductase (NADH) small subunit: nirD (PVT68_15945).

## Phosphate acetyltransferase-acetate kinase pathway, acetyl-CoA => acetate (module M00579, complete in this genome)
1) Acetyl-CoA <=> Acetyl phosphate. Acetyl-CoA + Orthophosphate <=> CoA + Acetyl phosphate (R00230, EC 2.3.1.8). Catalysed by phosphate acetyltransferase: pta (PVT68_01820).
2) Acetyl phosphate <=> Acetate. ATP + Acetate <=> ADP + Acetyl phosphate (R00315, EC 2.7.2.1). Catalysed by acetate kinase: PVT68_01825.

## Reductive pentose phosphate cycle (Calvin cycle) (module M00165, partly present)
1) CO2 + D-Ribulose 1,5-bisphosphate <=> 3-Phospho-D-glycerate. Reaction R00024. No gene is listed for this step.
2) 3-Phospho-D-glycerate <=> 3-Phospho-D-glyceroyl phosphate. ATP + 3-Phospho-D-glycerate <=> ADP + 3-Phospho-D-glyceroyl phosphate (R01512, EC 2.7.2.3). Catalysed by phosphoglycerate kinase: PVT68_09565.
3) 3-Phospho-D-glyceroyl phosphate <=> D-Glyceraldehyde 3-phosphate. D-Glyceraldehyde 3-phosphate + Orthophosphate + NAD+ <=> 3-Phospho-D-glyceroyl phosphate + NADH + H+ (R01061, EC 1.2.1.12). Catalysed by glyceraldehyde 3-phosphate dehydrogenase (phosphorylating): gap (PVT68_02115), PVT68_02885, gap (PVT68_16915).
4) D-Glyceraldehyde 3-phosphate <=> Glycerone phosphate (R01015, EC 5.3.1.1). Catalysed by triosephosphate isomerase (TIM): tpiA (PVT68_16035).
5) D-Glyceraldehyde 3-phosphate + Glycerone phosphate <=> D-Fructose 1,6-bisphosphate. D-Fructose 1,6-bisphosphate <=> Glycerone phosphate + D-Glyceraldehyde 3-phosphate (R01068, EC 4.1.2.13). Catalysed by fructose-bisphosphate aldolase, class II: fba (PVT68_09560).
6) D-Fructose 1,6-bisphosphate <=> D-Fructose 6-phosphate. Reaction R00762. No gene is listed for this step.
7) D-Fructose 6-phosphate + D-Glyceraldehyde 3-phosphate <=> D-Erythrose 4-phosphate + D-Xylulose 5-phosphate. Reaction R01067 (tkt), as in step 8 of module M00004.
8) D-Erythrose 4-phosphate + Glycerone phosphate <=> Sedoheptulose 1,7-bisphosphate. Sedoheptulose 1,7-bisphosphate <=> Glycerone phosphate + D-Erythrose 4-phosphate (R01829, EC 4.1.2.13). Catalysed by fructose-bisphosphate aldolase, class II: fba.
9) From the product of step 7: D-Erythrose 4-phosphate + D-Fructose 6-phosphate <=> Sedoheptulose 7-phosphate + D-Glyceraldehyde 3-phosphate. Reaction R08575 (tal), as in step 7 of module M00004.
10) From the product of step 8: Sedoheptulose 1,7-bisphosphate <=> Sedoheptulose 7-phosphate. Reaction R01845. No gene is listed for this step.
11) Sedoheptulose 7-phosphate + D-Glyceraldehyde 3-phosphate <=> D-Ribose 5-phosphate + D-Xylulose 5-phosphate. Reaction R01641 (tkt), as in step 6 of module M00004.
12) D-Ribose 5-phosphate <=> D-Ribulose 5-phosphate. Reaction R01056 (rpiA, PVT68_06755), as in step 5 of module M00004.
13) From the product of step 11: D-Xylulose 5-phosphate <=> D-Ribulose 5-phosphate. Reaction R01529 (rpe), as in step 4 of module M00004.
14) D-Ribulose 5-phosphate <=> D-Ribulose 1,5-bisphosphate. Reaction R01523. No gene is listed for this step.

## Reductive citrate cycle (Arnon-Buchanan cycle) (module M00173, partly present)
1) Acetyl-CoA <=> Pyruvate. Reaction R01196 or R10866. No gene is listed for this step.
2) Pyruvate <=> Phosphoenolpyruvate. ATP + Pyruvate + H2O <=> AMP + Phosphoenolpyruvate + Orthophosphate (R00199, EC 2.7.9.2). Catalysed by pyruvate, water dikinase: ppsA (PVT68_01785), ppsA (PVT68_02145).
3) Phosphoenolpyruvate <=> Oxaloacetate. Orthophosphate + Oxaloacetate <=> H2O + Phosphoenolpyruvate + CO2 (R00345, EC 4.1.1.31). Catalysed by phosphoenolpyruvate carboxylase: ppc (PVT68_09770).
4) Oxaloacetate <=> (S)-Malate. Reaction R00342 (PVT68_01695), as in step 8 of module M00982.
5) (S)-Malate <=> Fumarate. Reaction R01082 (PVT68_05175, PVT68_03715), as in step 7 of module M00982.
6) Fumarate <=> Succinate. Reaction R02164 (sdhA, PVT68_17370, sdhC, sdhD), as in step 6 of module M00982.
7) Succinate <=> Succinyl-CoA. ATP + Succinate + CoA <=> ADP + Orthophosphate + Succinyl-CoA (R00405, EC 6.2.1.5). Catalysed by succinyl-CoA synthetase alpha subunit: sucD (PVT68_17395); succinyl-CoA synthetase beta subunit: sucC (PVT68_17390).
8) Succinyl-CoA <=> 2-Oxoglutarate. Reaction R01197. No gene is listed for this step.
9) 2-Oxoglutarate <=> Isocitrate. Isocitrate + NADP+ <=> 2-Oxoglutarate + CO2 + NADPH + H+ (R00267, EC 1.1.1.42). Catalysed by isocitrate dehydrogenase: icd (PVT68_01910).
10) Isocitrate <=> cis-Aconitate. Isocitrate <=> cis-Aconitate + H2O (R01900, EC 4.2.1.3). Catalysed by aconitate hydratase 2 / 2-methylisocitrate dehydratase: acnB.
11) cis-Aconitate <=> Citrate. Citrate <=> cis-Aconitate + H2O (R01325, EC 4.2.1.3). Catalysed by aconitate hydratase 2 / 2-methylisocitrate dehydratase: acnB.
12) Citrate <=> (3S)-Citryl-CoA. Reaction R01322. No gene is listed for this step.
13) (3S)-Citryl-CoA <=> Oxaloacetate + Acetyl-CoA. Reaction R00354. No gene is listed for this step.

## Formaldehyde assimilation, serine pathway (module M00346, partly present)
1) Glycine <=> L-Serine. 5,10-Methylenetetrahydrofolate + Glycine + H2O <=> Tetrahydrofolate + L-Serine (R00945, EC 2.1.2.1). Catalysed by glycine hydroxymethyltransferase: PVT68_15150.
2) L-Serine <=> Hydroxypyruvate. Reaction R00588. No gene is listed for this step.
3) Hydroxypyruvate <=> D-Glycerate. D-Glycerate + NAD+ <=> Hydroxypyruvate + NADH + H+ (R01388, EC 1.1.1.29). Catalysed by glycerate dehydrogenase: PVT68_07305.
4) D-Glycerate <=> 2-Phospho-D-glycerate. D-Glycerate + ATP <=> 2-Phospho-D-glycerate + ADP (R08572, EC 2.7.1.165). Catalysed by glycerate 2-kinase: PVT68_16320.
5) 2-Phospho-D-glycerate <=> Phosphoenolpyruvate. 2-Phospho-D-glycerate <=> Phosphoenolpyruvate + H2O (R00658, EC 4.2.1.11). Catalysed by enolase 1/2/3: eno (PVT68_04835).
6) Phosphoenolpyruvate <=> Oxaloacetate. Reaction R00345 (ppc), as in step 3 of module M00173.
7) Oxaloacetate <=> (S)-Malate. Reaction R00342 (PVT68_01695), as in step 8 of module M00982.
8) (S)-Malate <=> L-Malyl-CoA. Reaction R01256. No gene is listed for this step.
9) L-Malyl-CoA <=> Glyoxylate. Reaction R00473. No gene is listed for this step.
10) Glyoxylate <=> Glycine. Reaction R00588. No gene is listed for this step.

## Assimilatory sulfate reduction, sulfate => H2S (module M00176, partly present)
1) Sulfate <=> Adenylyl sulfate. ATP + Sulfate <=> Diphosphate + Adenylyl sulfate (R00529, EC 2.7.7.4). Catalysed by sulfate adenylyltransferase: sat (PVT68_06625).
2) Adenylyl sulfate <=> 3'-Phosphoadenylyl sulfate. ATP + Adenylyl sulfate <=> ADP + 3'-Phosphoadenylyl sulfate (R00509, EC 2.7.1.25). Catalysed by adenylylsulfate kinase: cysC (PVT68_03160).
3) 3'-Phosphoadenylyl sulfate <=> Sulfite. Thioredoxin + 3'-Phosphoadenylyl sulfate <=> Thioredoxin disulfide + Sulfite + Adenosine 3',5'-bisphosphate (R02021, EC 1.8.4.8). Catalysed by phosphoadenosine phosphosulfate reductase: PVT68_06530.
4) Sulfite <=> Hydrogen sulfide. Hydrogen sulfide + 3 NADP+ + 3 H2O <=> Sulfite + 3 NADPH + 3 H+ (R00858, EC 1.8.1.2). Catalysed by sulfite reductase (NADPH) hemoprotein beta-component: PVT68_01275.

## Galacturonate degradation, bacteria, galacturonate => pyruvate + glyceraldehyde-3P (module M00631, partly present)
1) D-Galacturonate <=> D-Tagaturonate (R01983, EC 5.3.1.12). Catalysed by glucuronate isomerase: uxaC (PVT68_13405).
2) D-Tagaturonate <=> D-Altronate. Reaction R02555. No gene is listed for this step.
3) D-Altronate <=> 2-Dehydro-3-deoxy-D-gluconate. Reaction R01540. No gene is listed for this step.
4) 2-Dehydro-3-deoxy-D-gluconate <=> 2-Dehydro-3-deoxy-6-phospho-D-gluconate. ATP + 2-Dehydro-3-deoxy-D-gluconate <=> ADP + 2-Dehydro-3-deoxy-6-phospho-D-gluconate (R01541, EC 2.7.1.45). Catalysed by 2-dehydro-3-deoxygluconokinase: PVT68_13465, PVT68_15540.
5) 2-Dehydro-3-deoxy-6-phospho-D-gluconate <=> Pyruvate + D-Glyceraldehyde 3-phosphate. Reaction R05605 (PVT68_16910), as in step 4 of module M00008.

## Further reactions
  Acetyl-CoA <=> Malonyl-CoA. ATP + Acetyl-CoA + HCO3- <=> ADP + Orthophosphate + Malonyl-CoA (R00742, EC 6.4.1.2). Catalysed by acetyl-CoA carboxylase, biotin carboxylase subunit: accC (PVT68_09475); acetyl-CoA carboxylase carboxyl transferase subunit alpha: PVT68_05305; acetyl-CoA carboxylase carboxyl transferase subunit beta: accD (PVT68_05950); acetyl-CoA carboxylase biotin carboxyl carrier protein: accB (PVT68_09470).
  3-Hydroxypropionyl-CoA <=> Propenoyl-CoA. 3-Hydroxypropionyl-CoA <=> Propenoyl-CoA + H2O (R03045, EC 4.2.1.17). Catalysed by 3-hydroxyacyl-CoA dehydrogenase / enoyl-CoA hydratase / 3-hydroxybutyryl-CoA epimerase: PVT68_03870; 3-hydroxyacyl-CoA dehydrogenase / enoyl-CoA hydratase / 3-hydroxybutyryl-CoA epimerase / enoyl-CoA isomerase: fadB (PVT68_03530).
  Propenoyl-CoA <=> Propanoyl-CoA. Propanoyl-CoA + NADP+ <=> Propenoyl-CoA + NADPH + H+ (R00919, EC 1.3.1.-). Catalysed by acrylyl-CoA reductase (NADPH): PVT68_03435.
  Crotonoyl-CoA <=> (S)-3-Hydroxybutanoyl-CoA. (S)-3-Hydroxybutanoyl-CoA <=> Crotonoyl-CoA + H2O (R03026, EC 4.2.1.17). Catalysed by 3-hydroxyacyl-CoA dehydrogenase / enoyl-CoA hydratase / 3-hydroxybutyryl-CoA epimerase: PVT68_03870; 3-hydroxyacyl-CoA dehydrogenase / enoyl-CoA hydratase / 3-hydroxybutyryl-CoA epimerase / enoyl-CoA isomerase: fadB.
  (S)-3-Hydroxybutanoyl-CoA <=> Acetoacetyl-CoA. (S)-3-Hydroxybutanoyl-CoA + NAD+ <=> Acetoacetyl-CoA + NADH + H+ (R01975, EC 1.1.1.35). Catalysed by 3-hydroxyacyl-CoA dehydrogenase / enoyl-CoA hydratase / 3-hydroxybutyryl-CoA epimerase: PVT68_03870; 3-hydroxyacyl-CoA dehydrogenase / enoyl-CoA hydratase / 3-hydroxybutyryl-CoA epimerase / enoyl-CoA isomerase: fadB.
  Acetoacetyl-CoA <=> Acetyl-CoA. 2 Acetyl-CoA <=> CoA + Acetoacetyl-CoA (R00238, EC 2.3.1.16, 2.3.1.9). Catalysed by acetyl-CoA C-acetyltransferase: PVT68_03875, PVT68_06565, PVT68_17505; acetyl-CoA acyltransferase: fadA (PVT68_03525).
  2-Hydroxymuconate <=> gamma-Oxalocrotonate (R03966, EC 5.3.2.6). Catalysed by 4-oxalocrotonate tautomerase: PVT68_01390.
  2-Hydroxy-5-methyl-cis,cis-muconate <=> 2-Oxo-5-methyl-cis-muconate (R05389, EC 5.3.2.6). Catalysed by 4-oxalocrotonate tautomerase: PVT68_01390.
  Oxaloacetate + Acetyl-CoA <=> Citrate. Citrate + CoA <=> Acetyl-CoA + H2O + Oxaloacetate (R00351, EC 2.3.3.1, 2.3.3.5). Catalysed by citrate synthase: gltA (PVT68_17350); 2-methylcitrate synthase: prpC.
  Isocitrate <=> Oxalosuccinate. Isocitrate + NADP+ <=> Oxalosuccinate + NADPH + H+ (R01899, EC 1.1.1.42). Catalysed by isocitrate dehydrogenase: icd.
  Oxalosuccinate <=> 2-Oxoglutarate. Oxalosuccinate <=> 2-Oxoglutarate + CO2 (R00268, EC 1.1.1.42). Catalysed by isocitrate dehydrogenase: icd.
  2-Oxoglutarate <=> L-Glutamate. L-Glutamate + NADP+ + H2O <=> 2-Oxoglutarate + Ammonia + NADPH + H+ (R00248, EC 1.4.1.13). Catalysed by glutamate synthase (NADPH) large chain: gltB (PVT68_09945); glutamate synthase (NADPH) small chain: PVT68_09940.
  5-Oxopentanoate <=> Glutarate. 5-Oxopentanoate + NAD+ + H2O <=> Glutarate + NADH + H+ (R02401, EC 1.2.1.20). Catalysed by succinate-semialdehyde dehydrogenase / glutarate-semialdehyde dehydrogenase: PVT68_02580, PVT68_06310, PVT68_13295.
  Glutarate <=> Glutaryl-CoA. Glutarate + Succinyl-CoA <=> Glutaryl-CoA + Succinate (R13035, EC 2.8.3.-). Catalysed by glutaryl-CoA transferase: PVT68_01245, PVT68_16160.
  Glutaryl-CoA <=> Crotonoyl-CoA. Glutaryl-CoA + Electron-transferring flavoprotein <=> Crotonoyl-CoA + Reduced electron-transferring flavoprotein + CO2 (R02488, EC 1.3.8.6). Catalysed by glutaryl-CoA dehydrogenase: PVT68_01195.
  (R)-2-Hydroxyglutarate <=> 2-Oxoglutarate (R13036, EC 1.1.-.-). Catalysed by (R)-2-hydroxyglutarate dehydrogenase: PVT68_07255.
  4-Methylbenzyl alcohol <=> p-Tolualdehyde. 4-Methylbenzyl alcohol + NAD+ <=> p-Tolualdehyde + NADH + H+ (R05282, EC 1.1.1.90). Catalysed by aryl-alcohol dehydrogenase: PVT68_03895.
  2-Methylbenzyl alcohol <=> 2-Methylbenzaldehyde. 2-Methylbenzyl alcohol + NAD+ <=> 2-Methylbenzaldehyde + NADH + H+ (R05348, EC 1.1.1.90). Catalysed by aryl-alcohol dehydrogenase: PVT68_03895.
  3-Methylbenzyl alcohol <=> 3-Methylbenzaldehyde. 3-Methylbenzyl alcohol + NAD+ <=> 3-Methylbenzaldehyde + NADH + H+ (R05347, EC 1.1.1.90). Catalysed by aryl-alcohol dehydrogenase: PVT68_03895.
  2-(1,2-Epoxy-1,2-dihydrophenyl)acetyl-CoA <=> 2-Oxepin-2(3H)-ylideneacetyl-CoA (R09837, EC 5.3.3.18). Catalysed by 2-(1,2-epoxy-1,2-dihydrophenyl)acetyl-CoA isomerase: PVT68_03850.
  3-Oxo-5,6-dehydrosuberyl-CoA <=> 5-Carboxy-2-pentenoyl-CoA. 3-Oxo-5,6-dehydrosuberyl-CoA + CoA <=> 5-Carboxy-2-pentenoyl-CoA + Acetyl-CoA (R09839, EC 2.3.1.223). Catalysed by 2-(1,2-epoxy-1,2-dihydrophenyl)acetyl-CoA isomerase: PVT68_03850.
  5-Carboxy-2-pentenoyl-CoA <=> (3S)-3-Hydroxyadipyl-CoA. 5-Carboxy-2-pentenoyl-CoA + H2O <=> (3S)-3-Hydroxyadipyl-CoA (R06942, EC 4.2.1.17). Catalysed by 3-hydroxyacyl-CoA dehydrogenase / enoyl-CoA hydratase / 3-hydroxybutyryl-CoA epimerase: PVT68_03870; 3-hydroxyacyl-CoA dehydrogenase / enoyl-CoA hydratase / 3-hydroxybutyryl-CoA epimerase / enoyl-CoA isomerase: fadB.
  (3S)-3-Hydroxyadipyl-CoA <=> 3-Oxoadipyl-CoA. (3S)-3-Hydroxyadipyl-CoA + NAD+ <=> 3-Oxoadipyl-CoA + NADH + H+ (R06941, EC 1.1.1.35). Catalysed by 3-hydroxyacyl-CoA dehydrogenase / enoyl-CoA hydratase / 3-hydroxybutyryl-CoA epimerase: PVT68_03870; 3-hydroxyacyl-CoA dehydrogenase / enoyl-CoA hydratase / 3-hydroxybutyryl-CoA epimerase / enoyl-CoA isomerase: fadB.
  3-Oxoadipyl-CoA <=> Succinyl-CoA. Succinyl-CoA + Acetyl-CoA <=> CoA + 3-Oxoadipyl-CoA (R00829, EC 2.3.1.16). Catalysed by acetyl-CoA acyltransferase: fadA.
  Acetate <=> Acetyl-CoA. ATP + Acetate + CoA <=> AMP + Diphosphate + Acetyl-CoA (R00235, EC 6.2.1.1). Catalysed by acetyl-CoA synthetase: acs (PVT68_13030), acs (PVT68_17225).
  10-Formyltetrahydrofolate <=> 5,10-Methenyltetrahydrofolate. 5,10-Methenyltetrahydrofolate + H2O <=> 10-Formyltetrahydrofolate + H+ (R01655, EC 3.5.4.9). Catalysed by methylenetetrahydrofolate dehydrogenase (NADP+) / methenyltetrahydrofolate cyclohydrolase: folD (PVT68_03185).
  5,10-Methenyltetrahydrofolate <=> 5,10-Methylenetetrahydrofolate. 5,10-Methylenetetrahydrofolate + NADP+ <=> 5,10-Methenyltetrahydrofolate + NADPH (R01220, EC 1.5.1.5). Catalysed by methylenetetrahydrofolate dehydrogenase (NADP+) / methenyltetrahydrofolate cyclohydrolase: folD.
  5,10-Methylenetetrahydrofolate <=> 5-Methyltetrahydrofolate. 5-Methyltetrahydrofolate + NAD+ <=> 5,10-Methylenetetrahydrofolate + NADH + H+ (R07168, EC 1.5.1.54). Catalysed by methylenetetrahydrofolate reductase (NADH): metF (PVT68_13250).
  6-Hydroxy-3-succinoylpyridine <=> 2,5-Dihydroxypyridine + Succinate semialdehyde. 6-Hydroxy-3-succinoylpyridine + 2 NADH + 2 H+ + Oxygen <=> 2,5-Dihydroxypyridine + Succinate semialdehyde + 2 NAD+ + H2O (R09472, EC 1.14.13.163). Catalysed by 6-hydroxy-3-succinoylpyridine 3-monooxygenase: PVT68_16200.
  Maleamate <=> Maleic acid. Maleic acid + Ammonia <=> Maleamate + H2O (R03540, EC 3.5.1.107). Catalysed by maleamate amidohydrolase: PVT68_16155.
  Maleic acid <=> Fumarate (R01087, EC 5.2.1.1). Catalysed by maleate isomerase: PVT68_00695, PVT68_16205.
  (2R)-3-Sulfolactate <=> 3-Sulfopyruvate. (2R)-3-Sulfolactate + NAD+ <=> 3-Sulfopyruvate + NADH + H+ (R07136, EC 1.1.1.37). Catalysed by malate dehydrogenase: PVT68_01695.
  5-Carboxymethyl-2-hydroxymuconate <=> 5-Carboxy-2-oxohept-3-enedioate (R04379, EC 5.3.3.10). Catalysed by 5-carboxymethyl-2-hydroxymuconate isomerase: PVT68_06030.
  3-Oxopropanoate <=> Acetyl-CoA. 3-Oxopropanoate + CoA + NAD+ <=> Acetyl-CoA + CO2 + NADH + H+ (R00705, EC 1.2.1.18, 1.2.1.27). Catalysed by malonate-semialdehyde dehydrogenase (acetylating) / methylmalonate-semialdehyde dehydrogenase: PVT68_13950.
  3-Oxopropanoate <=> Acetyl-CoA. 3-Oxopropanoate + CoA + NADP+ <=> Acetyl-CoA + CO2 + NADPH + H+ (R00706, EC 1.2.1.18). Catalysed by malonate-semialdehyde dehydrogenase (acetylating) / methylmalonate-semialdehyde dehydrogenase: PVT68_13950.
  D-Fructose 6-phosphate <=> D-Fructose 1,6-bisphosphate. ATP + D-Fructose 6-phosphate <=> ADP + D-Fructose 1,6-bisphosphate (R00756, EC 2.7.1.11). Catalysed by 6-phosphofructokinase 2: PVT68_02120; ATP-dependent phosphofructokinase / diphosphate-dependent phosphofructokinase: PVT68_06745.
  Oxaloacetate <=> Phosphoenolpyruvate. ATP + Oxaloacetate <=> ADP + Phosphoenolpyruvate + CO2 (R00341, EC 4.1.1.49). Catalysed by phosphoenolpyruvate carboxykinase (ATP): PVT68_12425.
  (S)-Malate <=> Pyruvate + CO2. (S)-Malate + NADP+ <=> Pyruvate + CO2 + NADPH + H+ (R00216, EC 1.1.1.40). Catalysed by malate dehydrogenase (oxaloacetate-decarboxylating)(NADP+): PVT68_12075.
  3-(Methylthio)propanoyl-CoA <=> 3-(Methylthio)acryloyl-CoA. 3-(Methylthio)propanoyl-CoA + Acceptor <=> 3-(Methylthio)acryloyl-CoA + Reduced acceptor (R11130, EC 1.3.99.41). Catalysed by 3-(methylsulfanyl)propanoyl-CoA dehydrogenase: PVT68_03700, PVT68_09710.
  Benzyl alcohol <=> Benzaldehyde. Benzyl alcohol + NAD+ <=> Benzaldehyde + NADH + H+ (R01763, EC 1.1.1.90). Catalysed by aryl-alcohol dehydrogenase: PVT68_03895.
  Acetaldehyde <=> Acetate. Acetaldehyde + NAD+ + H2O <=> Acetate + NADH + H+ (R00710, EC 1.2.1.3). Catalysed by aldehyde dehydrogenase (NAD+): PVT68_05735, PVT68_11140.
  Acetaldehyde <=> Acetate. Acetaldehyde + NADP+ + H2O <=> Acetate + NADPH + H+ (R00711, EC 1.2.1.-). Catalysed by aldehyde dehydrogenase: PVT68_14225.
  Glycolate <=> Glyoxylate. Glycolate + NAD+ <=> Glyoxylate + NADH + H+ (R00717, EC 1.1.1.29). Catalysed by glycerate dehydrogenase: PVT68_07305.
  Fumarate + Acetoacetate <=> 4-Fumarylacetoacetate. Acetoacetate + Fumarate <=> 4-Fumarylacetoacetate + H2O (R01364, EC 3.7.1.2). Catalysed by fumarylacetoacetate (FAA) hydrolase: PVT68_10665.
  (S)-Malate <=> Glyoxylate. (S)-Malate + CoA <=> Acetyl-CoA + H2O + Glyoxylate (R00472, EC 2.3.3.9). Catalysed by malate synthase: PVT68_01845.
  Pyruvate <=> Phosphoenolpyruvate. ATP + Pyruvate <=> ADP + Phosphoenolpyruvate (R00200, EC 2.7.1.40). Catalysed by pyruvate kinase: pyk (PVT68_16325), pyk (PVT68_16920).
  Pyruvate <=> Acetyl-CoA. Pyruvate + CoA + NAD+ <=> Acetyl-CoA + CO2 + NADH + H+ (R00209, EC 1.2.1.104). Catalysed by pyruvate dehydrogenase E1 component: aceE (PVT68_07055); dihydrolipoyl dehydrogenase: lpdA (PVT68_17385); pyruvate dehydrogenase E2 component (dihydrolipoyllysine-residue acetyltransferase): aceF (PVT68_07050).
  Succinate semialdehyde <=> Succinate. Succinate semialdehyde + NAD+ + H2O <=> Succinate + NADH + H+ (R00713, EC 1.2.1.16). Catalysed by succinate-semialdehyde dehydrogenase / glutarate-semialdehyde dehydrogenase: PVT68_02580, PVT68_06310, PVT68_13295.
  Succinate semialdehyde <=> Succinate. Succinate semialdehyde + NADP+ + H2O <=> Succinate + NADPH + H+ (R00714, EC 1.2.1.16, 1.2.1.79). Catalysed by succinate-semialdehyde dehydrogenase / glutarate-semialdehyde dehydrogenase: PVT68_02580, PVT68_06310, PVT68_13295.
  L-Glutamate <=> L-Glutamine. 2 L-Glutamate + NADP+ <=> L-Glutamine + 2-Oxoglutarate + NADPH + H+ (R00114, EC 1.4.1.13). Catalysed by glutamate synthase (NADPH) large chain: gltB; glutamate synthase (NADPH) small chain: PVT68_09940.
